One subsystem of AGORA2 Enterococcus faecalis B4259, a genome-scale metabolic model of Enterococcus faecalis B4259, version 2.01: 6 reactions and 6 genes.

reaction | equation | compartment | EC | gene rule | PMID
glutamate racemase | D-Glutamate <=> L-glutamate | cytosol | 5.1.1.3 | 1157403.3.1184.peg | -
L-Alanine Transaminase | 2-Oxoglutarate + L-alanine <=> L-glutamate + Pyruvate | cytosol | 2.6.1.2 | 1157403.3.1367.peg | -
Glutamine Synthetase | ATP + L-glutamate + Ammonium => ADP + L-glutamine + H+ + phosphate | cytosol | 6.3.1.2 | 1157403.3.2173_18.peg | -
L-Glutamate:NADP+ oxidoreductase (transaminating) | 2 L-glutamate + NADP+ <=> 2-Oxoglutarate + L-glutamine + H+ + NADPH | cytosol | 1.4.1.13 | unknown gene and (SQC_RS15260 or SQC_RS15360) | -
glutamate synthase (NADH2) | 2-Oxoglutarate + L-glutamine + H+ + NADH => 2 L-glutamate + NAD+ | cytosol | 1.4.1.13 | 1157403.3.2461_2.peg | -
1-pyrroline-5-carboxylate dehydrogenase | 1-Pyrroline-5-carboxylate + 2 H2O + NAD+ => L-glutamate + H+ + NADH | cytosol | 1.5.1.12 | - | -

Subsystem: Glutamate metabolism